iYY1101 (diCenzo-Lab/011_2023_Soybean_FBA): bja00480
Organism: an organism or community that the file does not name
10 reactions and 18 genes.

- H2O + Cys-Gly → Glycine + L-Cysteine in the cytoplasm. L-cysteinylglycine dipeptidase (EC 3.4.11.1), encoded by bll1431 or blr4108.
- L-Glutamate + ATP + L-Cysteine → H+ + Phosphate + ADP + gamma-L-Glutamyl-L-cysteine in the cytoplasm. L-glutamate:L-cysteine gamma-ligase (ADP-forming) (EC 6.3.2.2), encoded by blr1164.
- ATP + Glycine + gamma-L-Glutamyl-L-cysteine → H+ + Phosphate + ADP + Reduced glutathione in the cytoplasm. gamma-L-glutamyl-L-cysteine:glycine ligase (ADP-forming) (EC 6.3.2.3), encoded by bll0668.
- NADP+ + 2 Reduced glutathione ⇌ H+ + NADPH + Oxidized glutathione in the cytoplasm. glutathione:NADP+ oxidoreductase (EC 1.8.1.7), encoded by blr3757.
- Hydrogen peroxide + 2 Reduced glutathione → 2 H2O + Oxidized glutathione in the cytoplasm. glutathione:hydrogen-peroxide oxidoreductase (EC 1.11.1.9), encoded by bll4149 or bll6732.
- NADP+ + beta-D-Glucose 6-phosphat ⇌ 2 H+ + NADPH + 6-phospho-D-glucono-1,5-lactone in the cytoplasm. beta-D-Glucose-6-phosphate:NADP+ 1-oxoreductase (EC 1.1.1.49), encoded by blr6760.
- H2O + Reduced glutathione → Cys-Gly + L-Glutamate in the extracellular. glutathione gamma-glutamylaminopeptidase (EC 2.3.2.2), encoded by blr7156 or blr2404 or blr0583 or bll8231 or bll2872 or bll2229.
- NADP+ + 6-Phospho-D-gluconate ⇌ NADPH + CO2 + D-Ribulose 5-phosphate in the cytoplasm. 6-phospho-D-gluconate:NADP+ 2-oxidoreductase (decarboxylating) (EC 1.1.1.44), encoded by blr6759.
- NADP+ + Isocitrate ⇌ NADPH + CO2 + 2-Oxoglutarate in the cytoplasm. Isocitrate:NADP+ oxidoreductase (decarboxylating) (EC 1.1.1.42), encoded by blr5747.
- H+ + L-Ornithine → CO2 + Putrescine in the cytoplasm. L-ornithine carboxy-lyase (putrescine-forming) (EC 4.1.1.17), encoded by bll3177 or blr7759.

Genes: bll1431, blr4108, blr6760, blr7156, blr2404, blr0583, bll8231, bll2872, bll2229, blr1164, blr6759, blr3757, bll4149, bll6732, bll0668, blr5747, bll3177, blr7759